SI3_iJN1411final_flux_w_rhamnolipid_biosynthesis (liaochen1988/Source_code_for_Pseudomonas_Metabolomics_Paper): Aromatic Compound degradation
Organism: Pseudomonas putida KT2440
3 reactions and 3 genes.
The model file names no subsystems; reactions are grouped by the subsystem or pathway that their identifiers have in BiGG, VMH, KEGG or MetaCyc, so a group may be only a fragment of its pathway.

- Benzyl alcohol + NAD+ -> Benzaldehyde + H + Nicotinamide adenine dinucleotide reduced in the cytosol. Benzyl alcohol dehydrogenase (EC 1.1.1.90), encoded by pWW0_128.
- Benzaldehyde + H2O + NAD+ -> Benzoate + 2 H + Nicotinamide adenine dinucleotide reduced in the cytosol. Benzaldehyde dehydrogenase (EC 1.2.1.28, 1.2.1.29), encoded by pWW0_131.
- 4 Hydroxybenzaldehyde + H2O + NAD+ -> 4 Hydroxybenzoate + 2 H + Nicotinamide adenine dinucleotide reduced in the cytosol. vanillinNAD oxidoreductase 4hbald (EC 1.2.1.67), encoded by PP_3357.

Genes: pWW0_128, pWW0_131, PP_3357